model_updatedBiggDatabase (BioSystemsUM/bit-analysis): genome-scale metabolic model of an organism or community that the file does not name
File model_Sthermophilus_random2_permissive.xml in the GitHub repository BioSystemsUM/bit-analysis.

The model has 1054 reactions, 1180 metabolites and 307 genes. Metabolites by compartment: cytosol 789, outside 200, extracellular space 190, endoplasmic reticulum 1.
The model file names no subsystems; reactions are grouped by the subsystem or pathway that their identifiers have in BiGG, VMH, KEGG or MetaCyc, so a group may be only a fragment of its pathway.

Subsystems (reactions, genes):
- Reactions with no subsystem: 690, 254
- Transport: 215, 57
- Exchange and demand reactions: 149, 0